One subsystem of Model Exported from COBRA Toolbox (arendma/COMMIT), a genome-scale metabolic model of Chlamydomonas reinhardtii: 49 reactions and 55 genes.

1. Aldose 1-epimerase, EC 5.1.3.3
   alpha-D-glucose ⇌ beta-D-glucose  (cytosol)
   Genes: Cre06.g262050.t1.2

2. Glucokinase/hexokinase (glc-B)
   ATP + beta-D-glucose → ADP + beta-D-glucose 6-phosphate + H+  (cytosol)
   Genes: Cre01.g032700.t1.2 or Cre02.g117500.t1.2

3. Glucose-6-phosphate epimerase, EC 5.1.3.15, 5.3.1.9
   alpha-D-glucose 6 phosphate ⇌ beta-D-glucose 6-phosphate  (cytosol)
   Genes: Cre03.g175400.t1.2 or Cre03.g175400.t2.1 or Cre07.g347100.t1.2 or Cre16.g677450.t1.2

4. glucose-6-phosphate isomerase (g6p-B)
   beta-D-glucose 6-phosphate ⇌ beta-D-Fructose 6-phosphate  (cytosol)
   Genes: Cre03.g175400.t1.2 or Cre03.g175400.t2.1

5. glucose-6-phosphate isomerase (g6p-A), EC 5.3.1.9
   alpha-D-glucose 6 phosphate ⇌ beta-D-Fructose 6-phosphate  (cytosol)
   Genes: Cre03.g175400.t1.2 or Cre03.g175400.t2.1

6. fructose-bisphosphate aldolase, flagellar, EC 4.1.2.13
   beta-D-Fructose 1,6-bisphosphate ⇌ Dihydroxyacetone phosphate + D-glyceraldehyde 3-phosphate  (flagellum)
   Genes: Cre02.g093450.t1.2 or Cre02.g115650.t1.2

7. glyceraldehyde-3-phosphate dehydrogenase (NAD). flagellar, EC 1.2.1.12, 1.2.1.59
   D-glyceraldehyde 3-phosphate + Nicotinamide adenine dinucleotide + Phosphate ⇌ 3-Phospho-D-glyceroyl phosphate + H+ + Nicotinamide adenine dinucleotide - reduced  (flagellum)
   Genes: Cre07.g354200.t1.2

8. phosphoglycerate kinase, flagellar, EC 2.7.2.3
   3-Phospho-D-glyceroyl phosphate + ADP ⇌ 3-Phospho-D-glycerate + ATP  (flagellum)

9. phosphoglycerate mutase, flagellar, EC 5.4.2.1, 5.4.2.11, 5.4.2.12
   3-Phospho-D-glycerate ⇌ D-Glycerate 2-phosphate  (flagellum)
   Genes: Cre10.g460300.t1.2 or Cre12.g518950.t1.2 or Cre12.g527400.t1.1 or Cre03.g166950.t1.2 or Cre03.g182300.t1.1 or Cre06.g272050.t1.2 or Cre05.g232550.t1.2

10. enolase, flagellar, EC 4.2.1.11
   D-Glycerate 2-phosphate ⇌ H2O + Phosphoenolpyruvate  (flagellum)
   Genes: Cre12.g513200.t1.2

11. pyruvate kinase, flagellar, EC 2.7.1.40
   ADP + H+ + Phosphoenolpyruvate → ATP + Pyruvate  (flagellum)
   Genes: Cre12.g533550.t1.1 or Cre10.g426292.t1.1 or Cre05.g234700.t1.1 or Cre03.g144847.t1.1 or Cre02.g147900.t1.1 or Cre02.g147900.t2.1 or Cre02.g147900.t3.1 or Cre02.g147900.t4.1

12. fructose-bisphosphate aldolase, mitochondria, EC 4.1.2.13
   beta-D-Fructose 1,6-bisphosphate ⇌ Dihydroxyacetone phosphate + D-glyceraldehyde 3-phosphate  (mitochondria)
   Genes: Cre02.g093450.t1.2 or Cre05.g234550.t1.2 or Cre05.g234550.t2.1

13. glyceraldehyde 3-phosphate dehydrogenase (NAD), mitochondria, EC 1.2.1.12, 1.2.1.59
   D-glyceraldehyde 3-phosphate + Nicotinamide adenine dinucleotide + Phosphate ⇌ 3-Phospho-D-glyceroyl phosphate + H+ + Nicotinamide adenine dinucleotide - reduced  (mitochondria)
   Genes: Cre12.g485150.t1.2

14. phosphoglycerate kinase, mitochondrial, EC 2.7.2.3
   3-Phospho-D-glyceroyl phosphate + ADP ⇌ 3-Phospho-D-glycerate + ATP  (mitochondria)

15. phosphoglycerate mutase, mitochondria, EC 5.4.2.1, 5.4.2.11, 5.4.2.12
   3-Phospho-D-glycerate ⇌ D-Glycerate 2-phosphate  (mitochondria)
   Genes: Cre10.g460300.t1.2 or Cre12.g518950.t1.2 or Cre12.g527400.t1.1 or Cre03.g166950.t1.2 or Cre03.g182300.t1.1 or Cre06.g272050.t1.2 or Cre05.g232550.t1.2

16. enolase, mitochondria, EC 4.2.1.11
   D-Glycerate 2-phosphate ⇌ H2O + Phosphoenolpyruvate  (mitochondria)
   Genes: Cre12.g513200.t1.2

17. pyruvate kinase, mitochondrial, EC 2.7.1.40
   ADP + H+ + Phosphoenolpyruvate → ATP + Pyruvate  (mitochondria)
   Genes: Cre12.g533550.t1.1 or Cre10.g426292.t1.1 or Cre05.g234700.t1.1 or Cre03.g144847.t1.1 or Cre02.g147900.t1.1 or Cre02.g147900.t2.1 or Cre02.g147900.t3.1 or Cre02.g147900.t4.1

18. pyruvate dehydrogenase (lipoamide), mitochondrial irreversible, EC 1.2.4.1, 2.2.1.6, 4.1.1.1
   H+ + Pyruvate + Thiamine diphosphate → 2-(alpha-Hydroxyethyl)thiamine diphosphate + CO2  (mitochondria)
   Genes: (Cre16.g677026.t1.1 and Cre07.g337650.t1.2) or (Cre16.g677026.t1.1 and Cre03.g165700.t1.1) or (Cre01.g055453.t1.1 and Cre09.g386758.t1.1)

19. Pyruvate dehydrogenase (lipoamide), mitochondrial irreversible, EC 1.2.4.1
   2-(alpha-Hydroxyethyl)thiamine diphosphate + Lipoamide → S-Acetyldihydrolipoamide + Thiamine diphosphate  (mitochondria)
   Genes: (Cre16.g677026.t1.1 and Cre07.g337650.t1.2) or (Cre16.g677026.t1.1 and Cre03.g165700.t1.1) or (Cre01.g055453.t1.1 and Cre09.g386758.t1.1)

20. pyruvate dehydrogenase (dihydrolipoamide acetyltransferase), EC 2.3.1.12, 2.3.1.168
   S-Acetyldihydrolipoamide + Coenzyme A ⇌ Acetyl-CoA + Dihydrolipoamide  (mitochondria)
   Genes: Cre06.g252550.t1.1 or Cre09.g386735.t1.1

21. dihydrolipoamide dehydrogenase (E3), mitochondrial
   Dihydrolipoamide + Nicotinamide adenine dinucleotide ⇌ H+ + Lipoamide + Nicotinamide adenine dinucleotide - reduced  (mitochondria)
   Genes: Cre18.g749847.t1.1 or Cre18.g749847.t2.1

22. Pyruvate decarboxylase, EC 4.1.1.1
   2-(alpha-Hydroxyethyl)thiamine diphosphate → Acetaldehyde + Thiamine diphosphate  (mitochondria)
   Genes: Cre03.g165700.t1.1

23. phosphoglucomutase, EC 5.4.2.2, 5.4.2.5
   D-Glucose 1-phosphate ⇌ alpha-D-glucose 6 phosphate  (cytosol)
   Genes: Cre01.g012600.t1.1 or Cre06.g278210.t1.1

24. phosphoglucomutase, chloroplast, EC 5.4.2.2, 5.4.2.5
   D-Glucose 1-phosphate ⇌ alpha-D-glucose 6 phosphate  (chloroplast)
   Genes: Cre06.g278210.t1.1

25. glucose-6-phosphate epimerase, chloroplast, EC 5.1.3.15, 5.3.1.9
   alpha-D-glucose 6 phosphate ⇌ beta-D-glucose 6-phosphate  (chloroplast)
   Genes: Cre03.g175400.t1.2 or Cre03.g175400.t2.1 or Cre07.g347100.t1.2 or Cre16.g677450.t1.2

26. glucose-6-phosphate isomerase, chloroplast (g6p-B), EC 5.3.1.9
   beta-D-glucose 6-phosphate ⇌ beta-D-Fructose 6-phosphate  (chloroplast)
   Genes: Cre03.g175400.t1.2 or Cre03.g175400.t2.1

27. glucose-6-phosphate isomerase, chloroplast (g6p-A), EC 5.3.1.9
   alpha-D-glucose 6 phosphate ⇌ beta-D-Fructose 6-phosphate  (chloroplast)
   Genes: Cre03.g175400.t1.2 or Cre03.g175400.t2.1

28. phosphofructokinase, EC 2.7.1.11
   ATP + beta-D-Fructose 6-phosphate → ADP + beta-D-Fructose 1,6-bisphosphate + H+  (chloroplast)
   Genes: Cre12.g553250.t1.2 or Cre06.g262900.t1.2 or Cre11.g467552.t1.1

29. fructose-bisphosphate aldolase, EC 4.1.2.13
   beta-D-Fructose 1,6-bisphosphate ⇌ Dihydroxyacetone phosphate + D-glyceraldehyde 3-phosphate  (chloroplast)
   Genes: Cre01.g006950.t1.1 or Cre01.g006950.t2.1 or Cre02.g093450.t1.2

30. triosephosphate isomerase, EC 5.3.1.1
   Dihydroxyacetone phosphate ⇌ D-glyceraldehyde 3-phosphate  (chloroplast)
   Genes: Cre01.g029300.t1.2

31. glyceraldehyde 3-phosphate dehydrogenase (NAD), EC 1.2.1.12, 1.2.1.59
   D-glyceraldehyde 3-phosphate + Nicotinamide adenine dinucleotide + Phosphate ⇌ 3-Phospho-D-glyceroyl phosphate + H+ + Nicotinamide adenine dinucleotide - reduced  (chloroplast)
   Genes: Cre01.g010900.t1.2 or Cre12.g485150.t1.2

32. Acylphosphatase, chloroplast, EC 3.6.1.7
   3-Phospho-D-glyceroyl phosphate + H2O → 3-Phospho-D-glycerate + H+ + Phosphate  (chloroplast)
   Genes: Cre12.g541850.t1.2

33. phosphoglycerate kinase, chloroplast, EC 2.7.2.3
   3-Phospho-D-glyceroyl phosphate + ADP ⇌ 3-Phospho-D-glycerate + ATP  (chloroplast)
   Genes: Cre11.g467770.t1.1

34. Pyrroloquinoline-quinone maintenance
   H+ + PQQ (Pyrroloquinoline-quinone) oxidized form ⇌ PQQ (pyrroloquinoline-quinone) reduced form  (glyoxysome)

35. alcohol dehydrogenase
   Ethanol + PQQ (Pyrroloquinoline-quinone) oxidized form → Acetaldehyde + H+ + PQQ (pyrroloquinoline-quinone) reduced form  (glyoxysome)

36. Glucokinase/hexokinase (glc-A), EC 2.7.1.1, 2.7.1.2
   ATP + alpha-D-glucose → ADP + alpha-D-glucose 6 phosphate + H+  (cytosol)
   Genes: Cre01.g032700.t1.2 or Cre02.g117500.t1.2

37. Glucokinase/hexokinase, chloroplast (glc-A), EC 2.7.1.1, 2.7.1.2
   ATP + alpha-D-glucose → ADP + alpha-D-glucose 6 phosphate + H+  (chloroplast)
   Genes: Cre01.g032700.t1.2 or Cre02.g117500.t1.2

38. Glucokinase/hexokinase, chloroplast (glc-B)
   ATP + beta-D-glucose → ADP + beta-D-glucose 6-phosphate + H+  (chloroplast)
   Genes: Cre01.g032700.t1.2 or Cre02.g117500.t1.2

39. enolase, EC 4.2.1.11
   D-Glycerate 2-phosphate ⇌ H2O + Phosphoenolpyruvate  (cytosol)
   Genes: Cre12.g513200.t1.2

40. pyruvate kinase, EC 2.7.1.40
   ADP + H+ + Phosphoenolpyruvate → ATP + Pyruvate  (cytosol)
   Genes: Cre12.g533550.t1.1 or Cre06.g280950.t1.2 or Cre10.g426292.t1.1 or Cre05.g234700.t1.1 or Cre03.g144847.t1.1 or Cre02.g147900.t1.1 or Cre02.g147900.t2.1 or Cre02.g147900.t3.1 or Cre02.g147900.t4.1

41. phosphoglycerate mutase, EC 5.4.2.1, 5.4.2.11, 5.4.2.12
   3-Phospho-D-glycerate ⇌ D-Glycerate 2-phosphate  (cytosol)
   Genes: Cre10.g460300.t1.2 or Cre12.g518950.t1.2 or Cre12.g527400.t1.1 or Cre03.g166950.t1.2 or Cre03.g182300.t1.1 or Cre06.g272050.t1.2 or Cre05.g232550.t1.2

42. Acylphosphatase
   3-Phospho-D-glyceroyl phosphate + H2O → 3-Phospho-D-glycerate + H+ + Phosphate  (cytosol)
   Genes: Cre12.g541850.t1.2

43. phosphoglycerate kinase, EC 2.7.2.3
   3-Phospho-D-glycerate + ATP ⇌ 3-Phospho-D-glyceroyl phosphate + ADP  (cytosol)
   Genes: Cre07.g354250.t1.2

44. glyceraldehyde-3-phosphate dehydrogenase (phosphorylating)
   3-Phospho-D-glyceroyl phosphate + H+ + Nicotinamide adenine dinucleotide - reduced → D-glyceraldehyde 3-phosphate + Nicotinamide adenine dinucleotide + Phosphate  (cytosol)
   Genes: Cre07.g354200.t1.2

45. pyruvate dehydrogenase (dihydrolipoamide acetyltransferase), chloroplast, EC 2.3.1.12, 2.3.1.168
   S-Acetyldihydrolipoamide + Coenzyme A ⇌ Acetyl-CoA + Dihydrolipoamide  (chloroplast)
   Genes: Cre03.g158900.t1.2

46. dihydrolipoamide dehydrogenase (E3), chloroplast, EC 1.8.1, 1.8.1.4
   Dihydrolipoamide + Nicotinamide adenine dinucleotide ⇌ H+ + Lipoamide + Nicotinamide adenine dinucleotide - reduced  (chloroplast)
   Genes: Cre01.g016500.t1.1

47. Pyruvate dehydrogenase (lipoamide), chloroplast irreversible, EC 1.2.4.1
   2-(alpha-Hydroxyethyl)thiamine diphosphate + Lipoamide → S-Acetyldihydrolipoamide + Thiamine diphosphate  (chloroplast)
   Genes: (Cre02.g099850.t1.1 and Cre03.g194200.t1.2) or (Cre01.g055453.t1.1 and Cre09.g386758.t1.1)

48. pyruvate dehydrogenase (acetyl-transferring), EC 1.2.4.1, 2.2.1.6, 4.1.1.1
   H+ + Pyruvate + Thiamine diphosphate → 2-(alpha-Hydroxyethyl)thiamine diphosphate + CO2  (chloroplast)
   Genes: (Cre02.g099850.t1.1 and Cre03.g194200.t1.2) or (Cre01.g055453.t1.1 and Cre09.g386758.t1.1)

49. Pyruvate decarboxylase, chloroplast, EC 4.1.1.1
   2-(alpha-Hydroxyethyl)thiamine diphosphate → Acetaldehyde + Thiamine diphosphate  (chloroplast)

Genes: Cre06.g262050.t1.2, Cre12.g513200.t1.2, Cre02.g093450.t1.2, Cre02.g115650.t1.2, Cre01.g006950.t1.1, Cre01.g006950.t2.1, Cre05.g234550.t1.2, Cre05.g234550.t2.1, Cre03.g175400.t1.2, Cre03.g175400.t2.1, Cre07.g347100.t1.2, Cre16.g677450.t1.2, Cre07.g354200.t1.2, Cre01.g010900.t1.2, Cre12.g485150.t1.2, Cre01.g012600.t1.1, Cre06.g278210.t1.1, Cre10.g460300.t1.2, Cre12.g518950.t1.2, Cre12.g527400.t1.1, Cre03.g166950.t1.2, Cre03.g182300.t1.1, Cre06.g272050.t1.2, Cre05.g232550.t1.2, Cre12.g541850.t1.2, Cre01.g032700.t1.2, Cre02.g117500.t1.2, Cre12.g553250.t1.2, Cre06.g262900.t1.2, Cre11.g467552.t1.1, Cre03.g158900.t1.2, Cre06.g252550.t1.1, Cre09.g386735.t1.1, Cre02.g099850.t1.1, Cre03.g194200.t1.2, Cre01.g055453.t1.1, Cre09.g386758.t1.1, Cre16.g677026.t1.1, Cre07.g337650.t1.2, Cre03.g165700.t1.1, Cre01.g016500.t1.1, Cre11.g467770.t1.1, Cre07.g354250.t1.2, Cre01.g029300.t1.2, Cre12.g533550.t1.1, Cre06.g280950.t1.2, Cre10.g426292.t1.1, Cre05.g234700.t1.1, Cre03.g144847.t1.1, Cre02.g147900.t1.1, Cre02.g147900.t2.1, Cre02.g147900.t3.1, Cre02.g147900.t4.1, Cre18.g749847.t1.1, Cre18.g749847.t2.1

Subsystem: Glycolysis / Gluconeogenesis